Mergem of new_model translated to metanetx (mergem v1.1.0) (natJimenez/eukaryo_methods): Ascorbate and aldarate metabolism
Organism: an organism or community that the file does not name
7 reactions and 15 genes.
The model file names no subsystems; reactions are grouped by the subsystem or pathway that their identifiers have in BiGG, VMH, KEGG or MetaCyc, so a group may be only a fragment of its pathway.

- Glucurone + 2 H2O + Nad <-> D-Glucarate + Nadh + 3 H+ in the cytosol. D-Glucuronolactone:Nad+ Oxidoreductase, encoded by cyc:PCC7424_3759 or hoe:IMCC20628_01534 or rbar:AWN76_009860 or pob:LPB03_09885 or aum:AURMO_01136 or mpro:BJP34_10025 or cyt:cce_3229 or lpav:PLANPX_2207 or cyj:Cyan7822_5005.
- L-Gulonolactone + H2O <-> H+ + Gulonate in the cytosol. L-Gulono-1,4-Lactone Lactonohydrolase, encoded by pcm:AY601_1232 or marm:YQ22_13570.
- O2 + L-Gulonolactone -> L-Xylo-Hexulonolactone + H2O2 in the cytosol. L-Gulono-1,4-Lactone:Oxygen 2-Oxidoreductase, encoded by riv:Riv7116_6302.
- L-Ascorbate + H+ <-> L-Xylo-Hexulonolactone in the cytosol. R00647, encoded by riv:Riv7116_6302.
- L-Galactose 1-Phosphate + H2O -> L-Galactose + Phosphate in the cytosol. Rxnqt-4142, encoded by cyc:PCC7424_0430.
- L-Ascorbate 6-Phosphate + H2O <-> 3-Keto-L-Gulonate-6-Phosphate in the cytosol. R07677, encoded by plut:EI981_01725.
- O2 + L-Inositol -> H2O + H+ + Glucuronate in the cytosol. Myo-Inositol Oxygenase, encoded by marf:CJ739_2433.

Genes: cyc:PCC7424_3759, hoe:IMCC20628_01534, rbar:AWN76_009860, pob:LPB03_09885, aum:AURMO_01136, mpro:BJP34_10025, cyt:cce_3229, lpav:PLANPX_2207, cyj:Cyan7822_5005, pcm:AY601_1232, marm:YQ22_13570, riv:Riv7116_6302, cyc:PCC7424_0430, plut:EI981_01725, marf:CJ739_2433